Fatty acid biosynthesis in Listeria monocytogenes SLCC2479
Subsystem of Path2Models BMID000000142159, a genome-scale metabolic model of Listeria monocytogenes SLCC2479. It holds 42 reactions and 14 genes.
The model assigns no subsystems; reactions are grouped by the KEGG pathway of their KEGG reaction, so a group may be only a fragment of its pathway. Arrows are two-way because the pipeline did not curate directions.

- H(+) + NADH(2-) + trans-Hexadec-2-enoyl-[acp] <-> NAD(+) + palmitoyl-[acyl-carrier protein] in the intracellular. Hexadecanoyl-[acyl-carrier protein]:malonyl-CoA C-acyltransferase(decarboxylating, oxoacyl- and enoyl-reducing) (EC 1.3.1.9, 2.3.1.86), encoded by LMOSLCC2479_0822 or LMOSLCC2479_0982 or LMOSLCC2479_1752. KEGG R04969.
- H(+) + trans-Hexadec-2-enoyl-[acp] + NADPH <-> NADP(+) + palmitoyl-[acyl-carrier protein] in the intracellular. Hexadecanoyl-[acyl-carrier protein:malonyl-CoA C-acyltransferase(decarboxylating, oxoacyl- and enoyl-reducing and thioester-hydrolysing) (EC 1.3.1.10, 2.3.1.85), encoded by LMOSLCC2479_1752 or LMOSLCC2479_0822 or LMOSLCC2479_0982. KEGG R04970.
- CO(2) + 3-Oxostearoyl-[acp] + holo-[acyl-carrier protein] <-> carboxyacetyl-[acyl-carrier protein] + palmitoyl-[acyl-carrier protein] in the intracellular. R07762 (EC 2.3.1.179, 2.3.1.199, 2.3.1.41), encoded by LMOSLCC2479_2266. KEGG R07762.
- acetyl-[acyl-carrier protein] + carboxyacetyl-[acyl-carrier protein] <-> acetoacetyl-[acyl-carrier protein] + CO(2) + holo-[acyl-carrier protein] in the intracellular. Acyl-[acyl-carrier-protein]:malonyl-[acyl-carrier-protein] C-acyltransferase (decarboxylating) (EC 2.3.1.179, 2.3.1.180, 2.3.1.41, 2.3.1.85, 2.3.1.86), encoded by LMOSLCC2479_2267 or LMOSLCC2479_2266. KEGG R04355.
- CoA + acetyl-[acyl-carrier protein] <-> acetyl-CoA(4-) + holo-[acyl-carrier protein] in the intracellular. acetyl-CoA:[acyl-carrier-protein] S-acetyltransferase (EC 2.3.1.179, 2.3.1.180, 2.3.1.38, 2.3.1.41, 2.3.1.85, 2.3.1.86), encoded by LMOSLCC2479_2267. KEGG R01624.
- CO(2) + 3-oxopalmitoyl-[acyl-carrier protein] + holo-[acyl-carrier protein] <-> carboxyacetyl-[acyl-carrier protein] + myristoyl-[acyl-carrier protein] in the intracellular. Tetradecanoyl-[acyl-carrier protein]:malonyl-[acyl-carrier-protein] C-acyltransferase (decarboxylating) (EC 2.3.1.179, 2.3.1.180, 2.3.1.41, 2.3.1.85, 2.3.1.86), encoded by LMOSLCC2479_2266. KEGG R04968.
- CO(2) + 3-Oxotetradecanoyl-[acp] + holo-[acyl-carrier protein] <-> carboxyacetyl-[acyl-carrier protein] + a dodecanoyl-[acp] in the intracellular. dodecanoyl-[acyl-carrier-protein]:malonyl-[acyl-carrier-protein] C-acyltransferase (decarboxylating) (EC 2.3.1.179, 2.3.1.180, 2.3.1.41, 2.3.1.85, 2.3.1.86), encoded by LMOSLCC2479_2266. KEGG R04726.
- H(+) + NADH(2-) + trans-Dodec-2-enoyl-[acp] <-> a dodecanoyl-[acp] + NAD(+) in the intracellular. Dodecanoyl-[acyl-carrier protein]:malonyl-CoA C-acyltransferase(decarboxylating, oxoacyl- and enoyl-reducing) (EC 1.3.1.9, 2.3.1.86), encoded by LMOSLCC2479_0822 or LMOSLCC2479_0982 or LMOSLCC2479_1752. KEGG R04724.
- H(+) + trans-Dodec-2-enoyl-[acp] + NADPH <-> NADP(+) + a dodecanoyl-[acp] in the intracellular. Dodecanoyl-[acyl-carrier protein]: malonyl-CoA C-acyltransferase(decarboxylating, oxoacyl- and enoyl-reducing and thioester-hydrolysing) (EC 1.3.1.10, 2.3.1.85), encoded by LMOSLCC2479_1752 or LMOSLCC2479_0822 or LMOSLCC2479_0982. KEGG R04725.
- H(+) + But-2-enoyl-[acyl-carrier protein] + NADPH <-> Butyryl-[acp] + NADP(+) in the intracellular. Butyryl-[acyl-carrier protein]:malonyl-CoA C-acyltransferase(decarboxylating, oxoacyl- and enoyl-reducing and thioester-hydrolysing) (EC 1.3.1.10), encoded by LMOSLCC2479_1752 or LMOSLCC2479_0822 or LMOSLCC2479_0982. KEGG R04430.
- H(+) + NADH(2-) + But-2-enoyl-[acyl-carrier protein] <-> Butyryl-[acp] + NAD(+) in the intracellular. Butyryl-[acyl-carrier protein]:malonyl-CoA C-acyltransferase(decarboxylating, oxoacyl- and enoyl-reducing) (EC 1.3.1.9, 2.3.1.86), encoded by LMOSLCC2479_0822 or LMOSLCC2479_0982 or LMOSLCC2479_1752. KEGG R04429.
- CO(2) + 3-Oxohexanoyl-[acp] + holo-[acyl-carrier protein] <-> carboxyacetyl-[acyl-carrier protein] + Butyryl-[acp] in the intracellular. butyryl-[acyl-carrier protein]:malonyl-[acyl-carrier-protein] C-acyltransferase (decarboxylating) (EC 2.3.1.179, 2.3.1.180, 2.3.1.41, 2.3.1.85, 2.3.1.86), encoded by LMOSLCC2479_2266. KEGG R04952.
- CO(2) + 3-Oxododecanoyl-[acp] + holo-[acyl-carrier protein] <-> decanoyl-[acyl-carrier protein] + carboxyacetyl-[acyl-carrier protein] in the intracellular. Decanoyl-[acyl-carrier protein]:malonyl-[acyl-carrier-protein] C-acyltransferase (decarboxylating) (EC 2.3.1.179, 2.3.1.180, 2.3.1.41, 2.3.1.85, 2.3.1.86), encoded by LMOSLCC2479_2266. KEGG R04963.
- H(+) + NADH(2-) + trans-Dec-2-enoyl-[acp] <-> decanoyl-[acyl-carrier protein] + NAD(+) in the intracellular. Decanoyl-[acyl-carrier protein]:malonyl-CoA C-acyltransferase(decarboxylating, oxoacyl- and enoyl-reducing) (EC 1.3.1.9, 2.3.1.86), encoded by LMOSLCC2479_0822 or LMOSLCC2479_0982 or LMOSLCC2479_1752. KEGG R04961.
- H(+) + trans-Dec-2-enoyl-[acp] + NADPH <-> decanoyl-[acyl-carrier protein] + NADP(+) in the intracellular. Decanoyl-[acyl-carrier protein]:malonyl-CoA C-acyltransferase(decarboxylating, oxoacyl- and enoyl-reducing and thioester-hydrolysing) (EC 1.3.1.10, 2.3.1.85), encoded by LMOSLCC2479_1752 or LMOSLCC2479_0822 or LMOSLCC2479_0982. KEGG R04962.
- H(+) + trans-Tetradec-2-enoyl-[acp] + NADPH <-> NADP(+) + myristoyl-[acyl-carrier protein] in the intracellular. Tetradecanoyl-[acyl-carrier protein]:malonyl-CoA C-acyltransferase(decarboxylating, oxoacyl- and enoyl-reducing and thioester-hydrolysing) (EC 1.3.1.10, 2.3.1.85), encoded by LMOSLCC2479_1752 or LMOSLCC2479_0822 or LMOSLCC2479_0982. KEGG R04967.
- H(+) + NADH(2-) + trans-Tetradec-2-enoyl-[acp] <-> myristoyl-[acyl-carrier protein] + NAD(+) in the intracellular. Tetradecanoyl-[acyl-carrier protein]:malonyl-CoA C-acyltransferase(decarboxylating, oxoacyl- and enoyl-reducing) (EC 1.3.1.9, 2.3.1.86), encoded by LMOSLCC2479_0822 or LMOSLCC2479_0982 or LMOSLCC2479_1752. KEGG R04966.
- H(+) + NADH(2-) + trans-Oct-2-enoyl-[acp] <-> NAD(+) + octanoyl-[acyl-carrier protein] in the intracellular. Octanoyl-[acyl-carrier protein]:malonyl-CoA C-acyltransferase(decarboxylating, oxoacyl- and enoyl-reducing) (EC 1.3.1.9, 2.3.1.86), encoded by LMOSLCC2479_0822 or LMOSLCC2479_0982 or LMOSLCC2479_1752. KEGG R04958.
- H(+) + NADH(2-) + trans-Hex-2-enoyl-[acp] <-> Hexanoyl-[acp] + NAD(+) in the intracellular. Hexanoyl-[acyl-carrier protein]:malonyl-CoA C-acyltransferase(decarboxylating, oxoacyl- and enoyl-reducing) (EC 1.3.1.9, 2.3.1.86), encoded by LMOSLCC2479_0822 or LMOSLCC2479_0982 or LMOSLCC2479_1752. KEGG R04955.
- H(+) + trans-Hex-2-enoyl-[acp] + NADPH <-> Hexanoyl-[acp] + NADP(+) in the intracellular. Hexanoyl-[acyl-carrier protein]:oxoacyl- and enoyl-reducing and thioester-hydrolysing) (EC 1.3.1.10, 2.3.1.85), encoded by LMOSLCC2479_1752 or LMOSLCC2479_0822 or LMOSLCC2479_0982. KEGG R04956.
- CO(2) + 3-Oxooctanoyl-[acp] + holo-[acyl-carrier protein] <-> carboxyacetyl-[acyl-carrier protein] + Hexanoyl-[acp] in the intracellular. hexanoyl-[acyl-carrier protein]:malonyl-[acyl-carrier-protein] C-acyltransferase (decarboxylating) (EC 2.3.1.179, 2.3.1.180, 2.3.1.41, 2.3.1.85, 2.3.1.86), encoded by LMOSLCC2479_2266. KEGG R04957.
- CO(2) + 3-Oxodecanoyl-[acp] + holo-[acyl-carrier protein] <-> carboxyacetyl-[acyl-carrier protein] + octanoyl-[acyl-carrier protein] in the intracellular. Octanoyl-[acyl-carrier protein]:malonyl-[acyl-carrier-protein] C-acyltransferase (decarboxylating) (EC 2.3.1.179, 2.3.1.180, 2.3.1.41, 2.3.1.85, 2.3.1.86), encoded by LMOSLCC2479_2266. KEGG R04960.
- CoA + carboxyacetyl-[acyl-carrier protein] <-> malonyl-CoA(5-) + holo-[acyl-carrier protein] in the intracellular. Malonyl-CoA:[acyl-carrier-protein] S-malonyltransferase (EC 2.3.1.0, 2.3.1.39, 2.3.1.85, 2.3.1.86), encoded by LMOSLCC2479_1872. KEGG R01626.
- H(+) + malonyl-CoA(5-) + ADP + phosphate <-> acetyl-CoA(4-) + ATP + bicarbonate in the intracellular. Acetyl-CoA:carbon-dioxide ligase (ADP-forming) (EC 6.4.1.2), encoded by LMOSLCC2479_1416 or LMOSLCC2479_1417 or LMOSLCC2479_1634 or LMOSLCC2479_1635. KEGG R00742.
- H(+) + trans-Oct-2-enoyl-[acp] + NADPH <-> NADP(+) + octanoyl-[acyl-carrier protein] in the intracellular. Octanoyl-[acyl-carrier protein]:malonyl-CoA C-acyltransferase(decarboxylating, oxoacyl- and enoyl-reducing and thioester-hydrolysing) (EC 1.3.1.10, 2.3.1.85), encoded by LMOSLCC2479_1752 or LMOSLCC2479_0822 or LMOSLCC2479_0982. KEGG R04959.
- H(+) + 3-Oxostearoyl-[acp] + NADPH <-> 3-Hydroxyoctadecanoyl-[acp] + NADP(+) in the intracellular. R07763 (EC 1.1.1.100), encoded by LMOSLCC2479_1454 or LMOSLCC2479_1871 or LMOSLCC2479_2894. KEGG R07763.
- H2O + (2E)-Octadecenoyl-[acp] <-> 3-Hydroxyoctadecanoyl-[acp] in the intracellular. R07764 (EC 4.2.1.134), encoded by LMOSLCC2479_2587. KEGG R07764.
- H(+) + 3-oxopalmitoyl-[acyl-carrier protein] + NADPH <-> (3R)-3-Hydroxypalmitoyl-[acyl-carrier protein] + NADP(+) in the intracellular. (3R)-3-Hydroxypalmitoyl-[acyl-carrier-protein]:NADP+ oxidoreductase (EC 1.1.1.100, 2.3.1.85, 2.3.1.86), encoded by LMOSLCC2479_1454 or LMOSLCC2479_1871 or LMOSLCC2479_2894. KEGG R04543.
- H2O + trans-Hexadec-2-enoyl-[acp] <-> (3R)-3-Hydroxypalmitoyl-[acyl-carrier protein] in the intracellular. (3R)-3-Hydroxypalmitoyl-[acyl-carrier-protein] hydro-lyase (EC 2.3.1.85, 2.3.1.86, 4.2.1.59, 4.2.1.61), encoded by LMOSLCC2479_2587. KEGG R04544.
- H(+) + 3-Oxotetradecanoyl-[acp] + NADPH <-> (3R)-3-Hydroxytetradecanoyl-[acyl-carrier protein] + NADP(+) in the intracellular. (3R)-3-Hydroxytetradecanoyl-[acyl-carrier-protein]:NADP+ oxidoreductase (EC 1.1.1.100, 2.3.1.85, 2.3.1.86), encoded by LMOSLCC2479_1454 or LMOSLCC2479_1871 or LMOSLCC2479_2894. KEGG R04566.
- H2O + trans-Tetradec-2-enoyl-[acp] <-> (3R)-3-Hydroxytetradecanoyl-[acyl-carrier protein] in the intracellular. (3R)-3-Hydroxypalmitoyl-[acyl-carrier-protein] hydro-lyase (EC 2.3.1.85, 2.3.1.86, 4.2.1.59, 4.2.1.61), encoded by LMOSLCC2479_2587. KEGG R04568.
- H(+) + 3-Oxododecanoyl-[acp] + NADPH <-> (R)-3-Hydroxydodecanoyl-[acp] + NADP(+) in the intracellular. (3R)-3-Hydroxydodecanoyl-[acyl-carrier-protein]:NADP+ oxidoreductase (EC 1.1.1.100, 2.3.1.85, 2.3.1.86), encoded by LMOSLCC2479_1454 or LMOSLCC2479_1871 or LMOSLCC2479_2894. KEGG R04964.
- H2O + trans-Dodec-2-enoyl-[acp] <-> (R)-3-Hydroxydodecanoyl-[acp] in the intracellular. (3R)-3-Hydroxybutanoyl-[acyl-carrier-protein] hydro-lyase (EC 2.3.1.85, 2.3.1.86, 4.2.1.58, 4.2.1.59, 4.2.1.60, 4.2.1.61), encoded by LMOSLCC2479_2587. KEGG R04965.
- H(+) + 3-Oxodecanoyl-[acp] + NADPH <-> (3R)-3-Hydroxydecanoyl-[acyl-carrier protein] + NADP(+) in the intracellular. (3R)-3-Hydroxydecanoyl-[acyl-carrier-protein]:NADP+ oxidoreductase (EC 1.1.1.100, 2.3.1.85, 2.3.1.86), encoded by LMOSLCC2479_1454 or LMOSLCC2479_1871 or LMOSLCC2479_2894. KEGG R04534.
- H2O + trans-Dec-2-enoyl-[acp] <-> (3R)-3-Hydroxydecanoyl-[acyl-carrier protein] in the intracellular. (3R)-3-Hydroxybutanoyl-[acyl-carrier-protein] hydro-lyase (EC 2.3.1.85, 2.3.1.86, 4.2.1.58, 4.2.1.59, 4.2.1.60, 4.2.1.61), encoded by LMOSLCC2479_2587. KEGG R04535.
- H(+) + 3-Oxooctanoyl-[acp] + NADPH <-> (3R)-3-Hydroxyoctanoyl-[acyl-carrier protein] + NADP(+) in the intracellular. (3R)-3-Hydroxyoctanoyl-[acyl-carrier-protein]:NADP+ oxidoreductase (EC 1.1.1.100, 2.3.1.85, 2.3.1.86), encoded by LMOSLCC2479_1454 or LMOSLCC2479_1871 or LMOSLCC2479_2894. KEGG R04536.
- H2O + trans-Oct-2-enoyl-[acp] <-> (3R)-3-Hydroxyoctanoyl-[acyl-carrier protein] in the intracellular. (3R)-3-Hydroxybutanoyl-[acyl-carrier-protein] hydro-lyase (EC 2.3.1.85, 2.3.1.86, 4.2.1.58, 4.2.1.59, 4.2.1.61), encoded by LMOSLCC2479_2587. KEGG R04537.
- H(+) + 3-Oxohexanoyl-[acp] + NADPH <-> (R)-3-Hydroxyhexanoyl-[acp] + NADP(+) in the intracellular. (3R)-3-Hydroxyhexanoyl-[acyl-carrier-protein]:NADP+ oxidoreductase (EC 1.1.1.100, 2.3.1.85, 2.3.1.86), encoded by LMOSLCC2479_1454 or LMOSLCC2479_1871 or LMOSLCC2479_2894. KEGG R04953.
- H2O + trans-Hex-2-enoyl-[acp] <-> (R)-3-Hydroxyhexanoyl-[acp] in the intracellular. (3R)-3-Hydroxybutanoyl-[acyl-carrier-protein] hydro-lyase (EC 2.3.1.85, 2.3.1.86, 4.2.1.58, 4.2.1.59), encoded by LMOSLCC2479_2587. KEGG R04954.
- H(+) + acetoacetyl-[acyl-carrier protein] + NADPH <-> NADP(+) + (3R)-3-Hydroxybutanoyl-[acyl-carrier protein] in the intracellular. (3R)-3-Hydroxybutanoyl-[acyl-carrier protein]:NADP+ oxidoreductase (EC 1.1.1.100, 2.3.1.85, 2.3.1.86), encoded by LMOSLCC2479_1454 or LMOSLCC2479_1871 or LMOSLCC2479_2894. KEGG R04533.
- H2O + But-2-enoyl-[acyl-carrier protein] <-> (3R)-3-Hydroxybutanoyl-[acyl-carrier protein] in the intracellular. (3R)-3-Hydroxybutanoyl-[acyl-carrier-protein] hydro-lyase (EC 4.2.1.58, 4.2.1.59), encoded by LMOSLCC2479_2587. KEGG R04428.
- H(+) + NADH(2-) + (2E)-Octadecenoyl-[acp] <-> Octadecanoyl-[acyl-carrier protein] + NAD(+) in the intracellular. R07765 (EC 1.3.1.93), encoded by LMOSLCC2479_0982 or LMOSLCC2479_0822. KEGG R07765.